One subsystem of iCN718 strain model 470.1737, a genome-scale metabolic model of Acinetobacter baumannii strain 470.1737: 11 reactions and 17 genes.

reaction | equation | compartment | EC | gene rule | PMID
Citrate synthase | Acetyl-CoA + H2O + Oxaloacetate => Citrate + CoA + H+ | cytosol | 2.3.3.1, 2.3.3.16, 2.3.3.3 | ABAYE0773 | -
Aconitate hydratase | Citrate <=> Isocitrate | cytosol | 4.2.1.3 | ABAYE1432 or ABAYE3228 or ABAYE3791 | -
Isocitrate dehydrogenase (NADP) | Isocitrate + NADP+ => 2-Oxoglutarate + CO2 + NADPH | cytosol | 1.1.1.42 | ABAYE0980 or ABAYE0982 | -
Oxoglutarate dehydrogenase (lipoamide) | 2-Oxoglutarate + H+ + Lipoamide C8H15NOS2 => CO2 + S Succinyldihydrolipoamide C12H20NO4S2 | cytosol | 1.2.4.2 | ABAYE0780 | -
Oxoglutarate dehydrogenase (dihydrolipoamide S-succinyltransferase) | CoA + S Succinyldihydrolipoamide C12H20NO4S2 => Dihydrolipoamide C8H17NOS2 + Succinyl-CoA | cytosol | 2.3.1.61 | ABAYE0781 | -
Succinyl-CoA synthetase (ADP-forming) | ATP C10H12N5O13P3 + CoA + Succinate <=> ADP C10H12N5O10P2 + Phosphate + Succinyl-CoA | cytosol | 6.2.1.5 | ABAYE0783 and ABAYE0784 | -
Succinate dehydrogenase | FAD + Succinate => FADH2 + Fumarate | cytosol | 1.3.5.1 | ABAYE0774 and ABAYE0775 and ABAYE0776 and sdhB | -
Fumarate reductase | Fumarate + Menaquinol 8 => Menaquinone 8 + Succinate | cytosol | - | ABAYE0774 and ABAYE0775 and ABAYE0776 and sdhB | -
Fumarate reductase | 2-Demethylmenaquinol 8 + Fumarate => 2-Demethylmenaquinone 8 + Succinate | cytosol | 1.3.99.1 | ABAYE0774 and ABAYE0775 and ABAYE0776 and sdhB | -
Fumarase | Fumarate + H2O <=> L-Malate | cytosol | 4.2.1.2 | ABAYE1563 or ABAYE3284 | -
Malate dehydrogenase | L-Malate + NAD+ <=> H+ + NADH + Oxaloacetate | cytosol | 1.1.1.299, 1.1.1.37 | ABAYE0465 | -

Subsystem: TCA cycle